Lactococcus_lactis_subsp._lactis_Il1403_SEED_model (yw595/SEED): Reactions with no subsystem
Organism: Lactococcus lactis subsp. lactis Il1403
112 reactions and 74 genes.

reaction | equation | compartment | EC | gene rule | PMID
holo-[acyl-carrier protein] synthase | CoA <-> Adenosine 3-5-bisphosphate + ACP | cytosol | - | peg.863 | -
3',5'-bisphosphate nucleotidase (EC 3.1.3.7) | Adenosine 3-5-bisphosphate -> Phosphate + AMP | cytosol | 3.1.3.7 | unknown gene | -
acyl carrier protein phosphodiesterase | H2O + ACP <-> Phosphopantetheine | cytosol | - | (peg.121) or (peg.389) | -
ATP:pantothenate 4'-phosphotransferase | ADP + Phosphopantetheine -> ATP + PAN | cytosol | 2.7.1.33 | peg.1485 | -
3-oxoacyl-[acyl-carrier-protein] synthase III | Acetyl-CoA + ACP <-> CoA + Acyl-[acyl-carrier protein] | cytosol | - | peg.791 | -
rxn11303 | 12 NADPH + 12 H+ + 6 Malonyl-acyl-carrierprotein- + Acyl-[acyl-carrier protein] <-> 6 H2O + 12 NADP + 6 CO2 + Myristoyl-ACP + 6 ACP | cytosol | - | unknown gene | -
Glycerol-3-phosphate O-acyltransferase | Glycerol-3-phosphate + 0.0913 Myristoyl-ACP + 0.2941 hexadecanoyl-acp + 0.4359 Octadecenoyl-ACP + 0.0116 Stearoyl-[acyl-carrier protein] + 0.0061 tetradecenoyl-[acyl-carrier protein] + 0.027 hexadecenoyl-[acyl-carrier protein] + 0.1341 11,12-methylene-octadecanoyl-[acyl-carrier protein] <-> ACP + acylglycerol 3-phosphate | cytosol | - | unknown gene | -
rxn11304 | 11 NADPH + 11 H+ + 6 Malonyl-acyl-carrierprotein- + Acyl-[acyl-carrier protein] <-> 6 H2O + 11 NADP + 6 CO2 + 6 ACP + tetradecenoyl-[acyl-carrier protein] | cytosol | - | unknown gene | -
rxn11306 | 14 NADPH + 14 H+ + 7 Malonyl-acyl-carrierprotein- + Acyl-[acyl-carrier protein] <-> 7 H2O + 14 NADP + 7 CO2 + hexadecanoyl-acp + 7 ACP | cytosol | - | unknown gene | -
Glycerol-3-phosphate O-acyltransferase | Glycerol-3-phosphate + 0.1825 Myristoyl-ACP + 0.5883 hexadecanoyl-acp + 0.8718 Octadecenoyl-ACP + 0.0231 Stearoyl-[acyl-carrier protein] + 0.0121 tetradecenoyl-[acyl-carrier protein] + 0.0539 hexadecenoyl-[acyl-carrier protein] + 0.2682 11,12-methylene-octadecanoyl-[acyl-carrier protein] <-> 1,2-diacyl-sn-glycerol 3-phosphate + 2 ACP | cytosol | - | unknown gene | -
rxn11307 | 13 NADPH + 13 H+ + 7 Malonyl-acyl-carrierprotein- + Acyl-[acyl-carrier protein] <-> 7 H2O + 13 NADP + 7 CO2 + 7 ACP + hexadecenoyl-[acyl-carrier protein] | cytosol | - | unknown gene | -
rxn11309 | 16 NADPH + 16 H+ + 8 Malonyl-acyl-carrierprotein- + Acyl-[acyl-carrier protein] <-> 8 H2O + 16 NADP + 8 CO2 + 8 ACP + Stearoyl-[acyl-carrier protein] | cytosol | - | unknown gene | -
rxn11310 | 15 NADPH + 15 H+ + 8 Malonyl-acyl-carrierprotein- + Acyl-[acyl-carrier protein] <-> 8 H2O + 15 NADP + 8 CO2 + 8 ACP + Octadecenoyl-ACP | cytosol | - | unknown gene | -
rxn11311 | Octadecenoyl-ACP <-> 11,12-methylene-octadecanoyl-[acyl-carrier protein] | cytosol | - | unknown gene | -
phosphatidate cytidylyltransferase | CTP + acylglycerol 3-phosphate <-> PPi + CDP-acylglycerol | cytosol | - | peg.2184 | -
CDP-diacylglycerol-phosphate phosphatidyltransferase | Glycerol-3-phosphate + CDP-acylglycerol <-> CMP + lysophosphatidylglycerol 1-phosphate | cytosol | - | peg.2023 | -
phosphatidylglycerophosphatase | H2O + lysophosphatidylglycerol 1-phosphate <-> Phosphate + lysophosphatidylglycerol | cytosol | - | unknown gene | -
Lipid biosynthesis | 18.9 Phosphatidylglycerol + 4 Glcbeta1->3acyl2Gro + 42.5 Cardiolipin + 30.3 Diglucosyl-diacylglycerol + 4.3 lysophosphatidylglycerol <-> 100 LIP | cytosol | - | unknown gene | -
biomass objective function | 18.15 ATP + 0.074 DNA + 0.329 RNA + 4.201 PROT + 0.032 LIP + 0.015 LTA + 0.119 PG + 0.064 POLYS <-> 18.15 ADP + 18.15 Phosphate + Biomass | cytosol | - | unknown gene | -
adenylate kinase | ADP -> ATP + AMP | cytosol | - | peg.2132 | -
2-Acetolactate carboxy-lyase | H+ + ALCTT -> CO2 + ACTN | cytosol | 4.1.1.5 | peg.1263 | -
Aminotransferase | L-Phenylalanine + 3MOP <-> Phenylpyruvate + L-Isoleucine | cytosol | - | peg.62 | -
Aminotransferase | L-Phenylalanine + 4MOP <-> L-Leucine + Phenylpyruvate | cytosol | - | peg.62 | -
Aminotransferase | L-Tryptophan + 4MOP <-> L-Leucine + Indolepyruvate | cytosol | - | peg.62 | -
Aminotransferase | L-Tyrosine + 4MOP <-> L-Leucine + p-hydroxyphenylpyruvate | cytosol | - | peg.62 | -
protein biosynthesis | 430.6 ATP + 3.6 L-Glutamate + 9.2 Glycine + 8.6 L-Alanine + 7.2 L-Lysine + 3.1 L-Aspartate + 4.1 L-Arginine + 6.4 L-Glutamine + 5.1 L-Serine + 2.5 L-Methionine + 1.7 L-Tryptophan + 3.8 L-Phenylalanine + 2.7 L-Tyrosine + 3.4 L-Cysteine + 8.7 L-Leucine + 1.5 L-Histidine + 3.5 L-Proline + 5.9 L-Asparagine + 7.2 L-Valine + 5.6 L-Threonine + 6.1 L-Isoleucine <-> 430.6 ADP + 430.6 Phosphate + 100 PROT | cytosol | - | unknown gene | -
Aminotransferase | L-Methionine + 4MOP <-> L-Leucine + 4-methylthio 2-oxobutyrate | cytosol | - | unknown gene | -
Aminotransferase | L-Tryptophan + 4-methylthio 2-oxobutyrate -> L-Methionine + p-hydroxyphenylpyruvate | cytosol | - | peg.62 | -
Aminotransferase | L-Tyrosine + 4-methylthio 2-oxobutyrate <-> L-Methionine + p-hydroxyphenylpyruvate | cytosol | 2.6.1.5 | peg.62 | -
Aminotransferase | L-Methionine + 3MOP <-> L-Isoleucine + 4-methylthio 2-oxobutyrate | cytosol | - | unknown gene | -
Aminotransferase | L-Tryptophan + 3MOP <-> Indolepyruvate + L-Isoleucine | cytosol | - | peg.62 | -
Aminotransferase | L-Tryptophan + p-hydroxyphenylpyruvate <-> L-Tyrosine + Indolepyruvate | cytosol | - | (peg.62) or (peg.62) | -
Aminotransferase | L-Tyrosine + 3MOP <-> L-Isoleucine + p-hydroxyphenylpyruvate | cytosol | - | peg.62 | -
4-hydroxyphenylpyruvate oxidase | 0.5 O2 + p-hydroxyphenylpyruvate -> CO2 + 4-Hydroxyphenylacetate | cytosol | - | unknown gene | -
Aminotransferase | L-Methionine + Indolepyruvate <-> L-Tryptophan + 4-methylthio 2-oxobutyrate | cytosol | - | unknown gene | -
Indole pyruvate dehydrogenase | NADH + H+ + Indolepyruvate <-> NAD + I3L | cytosol | - | unknown gene | -
3-dehydroquinate dehydratase | 5-Dehydroquinate -> H2O + 5-Dehydroshikimate | cytosol | - | peg.1684 | -
Shikimate:NADP+ 5-oxidoreductase | NADP + Shikimate <-> NADPH + H+ + 5-Dehydroshikimate | cytosol | 1.1.1.25 | peg.1801 | -
asparagine synthetase B | ATP + L-Aspartate + L-Glutamine -> PPi + AMP + L-Glutamate + L-Asparagine | cytosol | - | (peg.360) or (peg.2283) | -
6-Phospho-beta-D-glucosyl-(1,4)-D-gluxose glucohydrolase | H2O + cellobiose 6-phoshate <-> D-Glucose + D-glucose-6-phosphate | cytosol | 3.2.1.86 | peg.426 | -
D-Glucose-6-phosphate ketol-isomerase | D-glucose-6-phosphate <-> D-fructose-6-phosphate | cytosol | 5.3.1.9 | peg.2223 | -
D-Mannitol-1-phosphate:NAD+ 5-oxidoreductase | NAD + D-mannitol-1-phosphate <-> NADH + H+ + D-fructose-6-phosphate | cytosol | 1.1.1.17 | peg.25 | -
D-Mannose-6-phosphate ketol-isomerase | D-mannose-6-phosphate <-> D-fructose-6-phosphate | cytosol | 5.3.1.8 | peg.789 | -
ATP:D-fructose 6-phosphotransferase | ATP + D-Fructose <-> ADP + D-fructose-6-phosphate | cytosol | 2.7.1.1 | peg.1528 | -
trehalose 6-phosphate:phosphate b-D-glucosyltransferase | Phosphate + H+ + Trehalose 6-phosphate <-> D-glucose-6-phosphate + beta-D-Glucose 1-phosphate | cytosol | 2.4.1.216 | TrePP | -
beta-glucosidase A | H2O + gentobiose <-> 2 beta-D-Glucose | cytosol | - | peg.183 | -
carbamoyl-phosphate synthase small chain | H2O + 2 ATP + CO2 + L-Glutamine -> 2 ADP + Phosphate + L-Glutamate + Carbamoylphosphate | cytosol | - | (peg.1643) or (peg.1398) | -
N5-(L-1-carboxyethyl)-L-ornithine:NADP+ oxidoreductase | H2O + NADP + N5-(L-1-Carboxyethyl)-L-ornithine <-> NADPH + Pyruvate + Ornithine + H+ | cytosol | 1.5.1.24 | peg.1272 | -
N5-carboxyethyl-ornithine synthase | NADPH + Pyruvate + L-Lysine <-> H2O + NADP + N6-(L-1-carboxyethyl)-L-lysine | cytosol | - | peg.1272 | -
pyruvate:[dihydrolipoyllysine-residue | Pyruvate + H+ + Lipoamide -> CO2 + S-Acetyldihydrolipoamide | cytosol | 1.2.4.1 | (peg.67) or (peg.66) | -
pyruvate oxidase | H2O + O2 + Phosphate + Pyruvate <-> CO2 + H2O2 + Acetylphosphate | cytosol | - | peg.2098 | -
pyruvate carboxylase | ATP + CO2 + Pyruvate -> ADP + Phosphate + Oxaloacetate | cytosol | - | peg.687 | -
Citrate oxaloacetate-lyase ((pro-3S)-CH2COO- -->acetate) | Citrate <-> Acetate + Oxaloacetate | cytosol | 4.1.3.6 | peg.1224 | -
anthranilate synthase component I | Pyruvate + Anthranilate -> NH3 + Chorismate | cytosol | - | peg.1511 | -
para-aminobenzoate synthetase component II | L-Glutamine + Chorismate -> Pyruvate + L-Glutamate + H+ + ABEE | cytosol | - | (peg.1350) or (peg.1349) | -
spontaneous reaction | O2 + ALCTT <-> CO2 + DTYL | cytosol | - | unknown gene | -
spontaneous reaction | 1-Pyrroline-5-carboxylate -> L-Glutamate5-semialdehyde | cytosol | - | unknown gene | -
citrate hydro-lyase | Citrate <-> Isocitrate | cytosol | 4.2.1.3 | peg.689 | -
dihydrodipicolinate reductase | NADP + delta1-Piperideine-6-L-carboxylate -> NADPH + H+ + Dihydrodipicolinate | cytosol | - | peg.1603 | -
purine-nucleoside phosphorylase | Phosphate + Deoxyguanosine -> Guanine + Ribose 1-phosphate | cytosol | - | peg.953 | -
purine-nucleoside phosphorylase | Phosphate + Deoxyinosine -> HYXN + Ribose 1-phosphate | cytosol | - | peg.953 | -
inorganic pyrophosphatase | PPi -> 2 Phosphate | cytosol | - | peg.1858 | -
GTP cyclohydrolase I / 2-amino-4-hydroxy-6-hydroxymethyldihydropteridine pyrophosphokinase | Formate + 7,8-Dihydroneopterin 3'-triphosphate -> 2 H2O + GTP | cytosol | - | peg.1188 | -
aldose-1-epimerase | beta D-Galactose <-> Galactose | cytosol | 5.1.3.3 | peg.2038 | -
L-Histidinol:NAD+ oxidoreductase | H2O + 2 NAD + L-Histidinol <-> 2 NADH + 3 H+ + L-Histidine | cytosol | 1.1.1.23 | peg.1244 | -
heptaprenyl diphosphate synthase component II | 4 Isopentenyldiphosphate + Farnesyldiphosphate <-> 4 PPi + trans-heptaprenyl diphosphate | cytosol | - | (peg.1377) or (peg.189) | -
1,4-Dihydroxy-2-naphthoate heptaprenyltransferase | 1-4-Dihydroxy-2-naphthoate + trans-heptaprenyl diphosphate <-> CO2 + PPi + 2dmmq7 | cytosol | - | menA | -
S-Adenosylmethionine-2-DMK methyltransferase | S-Adenosyl-L-methionine + 2dmmq7 -> S-Adenosyl-homocysteine + Menaquinol | cytosol | - | ubiE | -
beta-galactosidase | LACT -> D-Glucose + Galactose | cytosol | 3.2.1.108, 3.2.1.23 | peg.2033 | -
3-isopropylmalate dehydrogenase | NAD + 3-Isopropylmalate -> NADH + CO2 + 4MOP | cytosol | 1.1.1.85 | peg.1253 | -
O-Succinylbenzoyl-CoA 1,4-dihydroxy-2-naphthoate-lyase | Succinylbenzoyl-CoA -> CoA + 1-4-Dihydroxy-2-naphthoate | cytosol | 4.1.3.36 | peg.748 | -
isochorismate:2-oxoglutarate:cyclodienyltransferase(decarboxylating, | 2-Oxoglutarate + H+ + Isochorismate -> CO2 + Pyruvate + SHCHC | cytosol | 2.5.1.64 | peg.750 | -
5-Methyltetrahyfrofolate:(acceptor) oxidoreductase | 5-10-Methylenetetrahydrofolate + FADH2 <-> FAD + 5-Methyltetrahydrofolate | cytosol | 1.5.1.20 | peg.1289 | -
NADH:oxygen oxidoreductase | NADH + O2 + H+ -> NAD + H2O2 | cytosol | 1.6.3.1 | (peg.848) or (peg.849) | -
NADH oxidase | NADH + O2 + H+ -> H2O + NAD | cytosol | - | (peg.806) or (peg.2181) or (peg.399) | -
Dihydrolipoamide:NAD+ oxidoreductase | NAD + Dihydrolipoamide <-> NADH + H+ + Lipoamide | cytosol | 1.8.1.4 | peg.64 | -
pyrimidine-nucleoside phosphorylase | Phosphate + Deoxycytidine -> Cytosine + Ribose 1-phosphate | cytosol | - | peg.1483 | -
pyrimidine-nucleoside phosphorylase | Phosphate + Thymidine -> Thymine + Ribose 1-phosphate | cytosol | - | peg.1483 | -
ribose-phosphate pyrophosphokinase | ribose-5-phosphate + dATP <-> PRPP + dAMP | cytosol | - | peg.834 | -
DNA biosynthesis | 337.2 ATP + 17.7 dCMP + 32.3 dAMP + 17.7 dGMP + 32.3 dTMP <-> 337.2 ADP + 337.2 Phosphate + 100 DNA | cytosol | - | unknown gene | -
riboflavin synthase alpha chain | Phosphate + 2 6-7-Dimethyl-8--1-D-ribityllumazine -> 5-Amino-6--5-phosphoribitylaminouracil + 4--1-D-Ribitylamino-5-aminouracil | cytosol | - | peg.1017 | -
uridine phosphorylase | Phosphate + Deoxyuridine -> Uracil + Ribose 1-phosphate | cytosol | - | peg.859 | -
4-oxalocrotonate tautomerase | 2-oxo-4-hexenediote <-> 2-oxo-3-hexenodiote | cytosol | - | peg.589 | -
aldose 1-epimerase | L-Arabinose <-> beta-L-Arabinose | cytosol | - | peg.1548 | -
aldose 1-epimerase | LACT <-> beta-Lactose | cytosol | - | peg.1548 | -
beta-1,4-xylosidase | H2O + 1,4-beta-D-Xylan <-> 2 Xylose | cytosol | - | peg.1546 | -
aldose 1-epimerase | Xylose <-> beta-D-Xylose | cytosol | - | peg.1548 | -
beta-1,4-xylosidase | H2O + Xylobiose <-> 2 Xylose | cytosol | - | peg.1546 | -
2,3,4,5-tetrahydropyridine-2-carboxylate N-succinyltransferase | Succinyl-CoA + delta1-Piperideine-6-L-carboxylate -> CoA + N-Succinyl-L-2-amino-6-oxopimelate | cytosol | - | peg.289 | -
rxn11301 | 5.5 UDP-glucose + UDP-galactose + 5.6 dTDP-rhamnose <-> 6.5 UDP + 5.6 dTDP + POLYS | cytosol | - | unknown gene | -
rxn11302 | ATP + 7 NAD + 7 CoA + 7 FAD + myristic <-> 7 NADH + PPi + AMP + 7 Acetyl-CoA + 7 H+ + 7 FADH2 | cytosol | - | unknown gene | -
acetyl-CoA carboxylase carboxyl transferase subunit alpha | ATP + CO2 + Acetyl-CoA -> ADP + Phosphate + Malonyl-CoA | cytosol | - | (peg.800) or (peg.796) or (peg.799) | -
rxn11305 | ATP + 8 NAD + 8 CoA + 8 FAD + Palmitate -> 8 NADH + PPi + AMP + 8 Acetyl-CoA + 8 H+ + 8 FADH2 | cytosol | - | unknown gene | -
rxn11308 | ATP + 9 NAD + 9 CoA + 9 FAD + ocdca -> 9 NADH + PPi + AMP + 9 Acetyl-CoA + 9 H+ + 9 FADH2 | cytosol | - | unknown gene | -
rxn11313 | 15 H2O + Glycerol-3-phosphate + 15 Phosphatidylglycerol <-> 15 1,2-Diacyl-sn-glycerol + (glycerol phosphate)(16) | cytosol | - | unknown gene | -
rxn11314 | 9.76 UDP-galactose + 6.08 D-Alanine + (glycerol phosphate)(16) <-> 9.76 UDP + D-alanyl-D-galactosyl-poly(glycerol phosphate) | cytosol | - | unknown gene | -
rxn11315 | Diglucosyl-diacylglycerol + D-alanyl-D-galactosyl-poly(glycerol phosphate) <-> H2O + LTA | cytosol | - | unknown gene | -
dehydrogenase | H2O + NAD + Indoleacetaldehyde <-> NADH + H+ + I3A | cytosol | - | unknown gene | -
rxn06287 | 2 H+ + mql7 -> Menaquinol | cytosol | 1.6.5.- | unknown gene | -
nicotinamide riboside kinase | ATP + H+ + D-Ribose + Nicotinamide <-> H2O + ADP + Nicotinamide ribonucleotide | cytosol | - | unknown gene | -
rxn11356 | ATP + GTP + Sulfate -> Phosphate + PPi + GDP + APS | cytosol | - | unknown gene | -
O-Succinyl-L-homoserine succinate-lyase (adding cysteine) | Succinate + Cystathionine <-> L-Cysteine + O-Succinyl-L-homoserine | cytosol | 4.2.99.9 | (peg.1964) or (peg.801) | -
Cystathionine L-homocysteine-lyase (deaminating) | H2O + Cystathionine -> NH3 + Pyruvate + Homocysteine | cytosol | 4.4.1.8 | metC | -
L-Serine hydro-lyase (adding homocysteine) | L-Serine + Homocysteine <-> H2O + Cystathionine | cytosol | 4.2.1.22 | unknown gene | -
UDPMurAc(oyl-L-Ala-D-gamma-Glu-L-Lys-D-Ala-D-Ala):undecaprenyl- | Undecaprenylphosphate + UDP-N-acetylmuramoyl-L-alanyl-D-glutamyl-L-lysyl-D-alanyl-D-alanine <-> UMP + N-acetylmuramoyl-L-alanyl-D-glutamyl-L-lysyl-D-alanyl-D-alanine-diphosphoundecaprenol | cytosol | 2.7.8.13 | peg.889 | -
RNA biosynthesis | 240 ATP + 26.2 AMP + 20 CMP + 21.6 UMP + 32.2 GMP <-> 240 ADP + 240 Phosphate + 100 RNA | cytosol | - | unknown gene | -
UDP-N-acetylglucosamine--N-acetylmuramyl-(pentapeptide) pyrophosphoryl-undecaprenol N-acetylglucosamine transferase | UDP-N-acetylglucosamine + N-acetylmuramoyl-L-alanyl-D-glutamyl-L-lysyl-D-alanyl-D-alanine-diphosphoundecaprenol <-> UDP + N-acetylmuramoyl-(N-acetyl-D-glucosamine)-L-alanyl-D-glutamyl-L-lysyl-D-alanyl-D-alanine-diphosphoundecaprenol | cytosol | - | peg.1631 | -
rxn11312 | D-Aspartate + N-acetylmuramoyl-(N-acetyl-D-glucosamine)-L-alanyl-D-glutamyl-L-lysyl-D-alanyl-D-alanine-diphosphoundecaprenol <-> L-Alanine + Bactoprenyl diphosphate + PG | cytosol | - | unknown gene | -
UDP-N-acetylmuramate-alanine ligase | ATP + L-Alanine + UDP-MurNAc -> H2O + ADP + Phosphate + UDP-N-acetylmuramoyl-L-alanine | cytosol | - | peg.2094 | -
UDP-N-acetylmuramoylalanine D-glutamate ligase | ATP + D-Glutamate + UDP-N-acetylmuramoyl-L-alanine -> H2O + ADP + Phosphate + UDP-N-acetylmuramoyl-L-alanyl-D-glutamate | cytosol | - | peg.1632 | -
UDP-MurNac-tripeptide synthetase | ATP + L-Lysine + UDP-N-acetylmuramoyl-L-alanyl-D-glutamate -> H2O + ADP + Phosphate + UDP-N-acetylmuramoyl-L-alanyl-D-glutamyl-L-lysine | cytosol | - | peg.1852 | -
UDP-N-acetylmuramoylalanyl-D-glutamyl-2,6-diaminopimelate--D-alanyl- D-alanyl ligase | ATP + Ala-Ala + UDP-N-acetylmuramoyl-L-alanyl-D-glutamyl-L-lysine -> H2O + ADP + Phosphate + UDP-N-acetylmuramoyl-L-alanyl-D-glutamyl-L-lysyl-D-alanyl-D-alanine | cytosol | - | peg.350 | -